Pathway: Microbial metabolism in diverse environments - Bacillus anthracis CDC 684 (part 2 of 2)
KEGG pathway bah01120
Organism: Bacillus anthracis CDC 684 (Prokaryotes > Bacteria > Bacilli > Bacillus)
The steps and any description are KEGG's general ones. This genome's genes are matched to them by orthology.

[Further reactions]
* Pyruvate <=> Acetyl-CoA. Pyruvate + CoA + NAD+ <=> Acetyl-CoA + CO2 + NADH + H+ (R00209, EC 1.2.1.104). Catalysed by pyruvate dehydrogenase E1 component subunit alpha: pdhA (BAMEG_4225); pyruvate dehydrogenase E1 component subunit beta: pdhB (BAMEG_4224); dihydrolipoyl dehydrogenase: acoL (BAMEG_1823), pdhD (BAMEG_4222), bfmbC (BAMEG_4422); pyruvate dehydrogenase E2 component (dihydrolipoyllysine-residue acetyltransferase): acoC (BAMEG_1822), pdhC (BAMEG_4223).
* Pyruvate <=> Acetyl-CoA. Acetyl-CoA + Formate <=> CoA + Pyruvate (R00212, EC 2.3.1.54). Catalysed by formate C-acetyltransferase: pfl (BAMEG_4097).
* Succinate semialdehyde <=> Succinate. Succinate semialdehyde + NAD+ + H2O <=> Succinate + NADH + H+ (R00713, EC 1.2.1.16). Catalysed by succinate-semialdehyde dehydrogenase / glutarate-semialdehyde dehydrogenase: gabD.
* Succinate semialdehyde <=> Succinate. Succinate semialdehyde + NADP+ + H2O <=> Succinate + NADPH + H+ (R00714, EC 1.2.1.16, 1.2.1.79). Catalysed by succinate-semialdehyde dehydrogenase / glutarate-semialdehyde dehydrogenase: gabD.
* (S)-3-Hydroxybutanoyl-CoA <=> Acetoacetyl-CoA. (S)-3-Hydroxybutanoyl-CoA + NADP+ <=> Acetoacetyl-CoA + NADPH + H+ (R01976, EC 1.1.1.157). Catalysed by 3-hydroxybutyryl-CoA dehydrogenase: BAMEG_5632.
* L-Glutamate <=> L-Glutamine. 2 L-Glutamate + NADP+ <=> L-Glutamine + 2-Oxoglutarate + NADPH + H+ (R00114, EC 1.4.1.13). Catalysed by glutamate synthase (NADPH) large chain: BAMEG_4075.
* L-Glutamate <=> 2-Oxoglutarate. L-Glutamate + NAD+ + H2O <=> 2-Oxoglutarate + Ammonia + NADH + H+ (R00243, EC 1.4.1.2). Catalysed by glutamate dehydrogenase: gudB (BAMEG_3081).
* 2-Oxoglutarate <=> Succinyl-CoA. 2-Oxoglutarate + CoA + NAD+ <=> Succinyl-CoA + CO2 + NADH + H+ (R08549, EC 1.2.1.105). Catalysed by 2-oxoglutarate dehydrogenase E1 component: odhA (BAMEG_3322); dihydrolipoyl dehydrogenase: acoL, pdhD, bfmbC; 2-oxoglutarate dehydrogenase E2 component (dihydrolipoamide succinyltransferase): odhB (BAMEG_3323).
* 4-Aminobutanoate <=> Succinate semialdehyde. 4-Aminobutanoate + 2-Oxoglutarate <=> Succinate semialdehyde + L-Glutamate (R01648, EC 2.6.1.19). Catalysed by 4-aminobutyrate aminotransferase / (S)-3-amino-2-methylpropionate transaminase / 5-aminovalerate transaminase: gabT.
* L-Glutamyl-tRNA(Glu) <=> (S)-4-Amino-5-oxopentanoate. L-Glutamyl-tRNA(Glu) + NADPH + H+ <=> (S)-4-Amino-5-oxopentanoate + tRNA(Glu) + NADP+ (R04109, EC 1.2.1.70). Catalysed by glutamyl-tRNA reductase: hemA (BAMEG_4733).
* (S)-4-Amino-5-oxopentanoate <=> 5-Aminolevulinate. 5-Aminolevulinate <=> (S)-4-Amino-5-oxopentanoate (R02272, EC 5.4.3.8). Catalysed by glutamate-1-semialdehyde 2,1-aminomutase: hemL1 (BAMEG_4074), hemL2 (BAMEG_4728).
* 5-Aminolevulinate <=> Porphobilinogen. 2 5-Aminolevulinate <=> Porphobilinogen + 2 H2O (R00036, EC 4.2.1.24). Catalysed by porphobilinogen synthase: hemB (BAMEG_4729).
* Porphobilinogen <=> Hydroxymethylbilane. 4 Porphobilinogen + H2O <=> Hydroxymethylbilane + 4 Ammonia (R00084, EC 2.5.1.61). Catalysed by hydroxymethylbilane synthase: hemC (BAMEG_4731).
* Hydroxymethylbilane <=> Uroporphyrinogen III. Hydroxymethylbilane <=> Uroporphyrinogen III + H2O (R03165, EC 4.2.1.75). Catalysed by uroporphyrinogen-III synthase: hemD (BAMEG_4730); uroporphyrinogen III methyltransferase / synthase: BAMEG_2448.
* Uroporphyrinogen III <=> Precorrin 2. 2 S-Adenosyl-L-methionine + Uroporphyrinogen III <=> 2 S-Adenosyl-L-homocysteine + Precorrin 2 (R03194, EC 2.1.1.107). Catalysed by uroporphyrin-III C-methyltransferase: cysG (BAMEG_3147); uroporphyrinogen III methyltransferase / synthase: BAMEG_2448.
* Isocitrate <=> Glyoxylate. Isocitrate <=> Succinate + Glyoxylate (R00479, EC 4.1.3.1). Catalysed by isocitrate/methylisocitrate lyase: aceA.
* 3-Phospho-D-glycerate <=> 3-Phosphonooxypyruvate. 3-Phospho-D-glycerate + NAD+ <=> 3-Phosphonooxypyruvate + NADH + H+ (R01513, EC 1.1.1.95). Catalysed by D-3-phosphoglycerate dehydrogenase / 2-oxoglutarate reductase: BAMEG_1305.
* D-Glyceraldehyde 3-phosphate <=> 3-Phospho-D-glycerate. D-Glyceraldehyde 3-phosphate + NADP+ + H2O <=> 3-Phospho-D-glycerate + NADPH + H+ (R01058, EC 1.2.1.9). Catalysed by glyceraldehyde-3-phosphate dehydrogenase (NADP+): gapN (BAMEG_3708).
* Glycerone phosphate <=> Methylglyoxal. Glycerone phosphate <=> Methylglyoxal + Orthophosphate (R01016, EC 4.2.3.3). Catalysed by methylglyoxal synthase: mgsA (BAMEG_3039).
* D-Ribose 5-phosphate <=> 5-Phospho-alpha-D-ribose 1-diphosphate. ATP + D-Ribose 5-phosphate <=> AMP + 5-Phospho-alpha-D-ribose 1-diphosphate (R01049, EC 2.7.6.1). Catalysed by ribose-phosphate pyrophosphokinase: prsA (BAMEG_0060).
* D-Lysine <=> 6-Amino-2-oxohexanoate. D-Lysine + 2-Oxo acid <=> 6-Amino-2-oxohexanoate + D-Amino acid (R02851, EC 2.6.1.21). Catalysed by D-alanine transaminase: dat1 (BAMEG_2340), dat2 (BAMEG_5518).
* L-Serine <=> O-Acetyl-L-serine. L-Serine + Acetyl-CoA <=> O-Acetyl-L-serine + CoA (R00586, EC 2.3.1.30). Catalysed by serine O-acetyltransferase: cysE (BAMEG_0104).
* Hydrogen sulfide + O-Acetyl-L-serine <=> Acetate + L-Cysteine. O-Acetyl-L-serine + Hydrogen sulfide <=> L-Cysteine + Acetate (R00897, EC 2.5.1.47). Catalysed by cysteine synthase: cysK1 (BAMEG_0080), cysK2 (BAMEG_2759).
* L-Serine <=> 5,10-Methylenetetrahydromethanopterin. L-Serine + 5,6,7,8-Tetrahydromethanopterin <=> 5,10-Methylenetetrahydromethanopterin + Glycine + H2O (R09099, EC 2.1.2.1). Catalysed by glycine hydroxymethyltransferase: glyA.
* 2-Phospho-D-glycerate <=> 3-Phospho-D-glycerate (R01518, EC 5.4.2.11, 5.4.2.12). Catalysed by 2,3-bisphosphoglycerate-dependent phosphoglycerate mutase: BAMEG_0755, gpm (BAMEG_2113), BAMEG_2515, BAMEG_2843, BAMEG_5260; 2,3-bisphosphoglycerate-independent phosphoglycerate mutase: gpmI (BAMEG_5418).
* alpha-D-Glucose 6-phosphate <=> beta-D-Fructose 6-phosphate (R02740, EC 5.3.1.9). Catalysed by glucose-6-phosphate isomerase: pgi.
* Homogentisate <=> 4-Maleylacetoacetate. Homogentisate + Oxygen <=> 4-Maleylacetoacetate (R02519, EC 1.13.11.5). Catalysed by homogentisate 1,2-dioxygenase: BAMEG_0271.
* Formate <=> CO2. Formate + NAD+ <=> H+ + CO2 + NADH (R00519, EC 1.17.1.9). Catalysed by formate dehydrogenase major subunit: BAMEG_1002, BAMEG_3997.
* 2,3-Dihydroxytoluene <=> 2-Hydroxy-6-keto-2,4-heptadienoate. 2,3-Dihydroxytoluene + Oxygen <=> 2-Hydroxy-6-keto-2,4-heptadienoate (R04089, EC 1.13.11.2). Catalysed by catechol 2,3-dioxygenase: BAMEG_1045, BAMEG_4624, BAMEG_4625.
* S-(Hydroxymethyl)glutathione <=> S-Formylglutathione. S-(Hydroxymethyl)glutathione + NAD+ <=> S-Formylglutathione + NADH + H+ (R06983, EC 1.1.1.284). Catalysed by S-(hydroxymethyl)glutathione dehydrogenase / alcohol dehydrogenase: BAMEG_1479.
* D-Gluconic acid <=> 6-Phospho-D-gluconate. ATP + D-Gluconic acid <=> ADP + 6-Phospho-D-gluconate (R01737, EC 2.7.1.12). Catalysed by gluconokinase: BAMEG_0193, gntK (BAMEG_1199).
* D-Gluconic acid <=> 2-Keto-D-gluconic acid. D-Gluconic acid + NADP+ <=> 2-Keto-D-gluconic acid + NADPH + H+ (R01739, EC 1.1.1.215). Catalysed by glyoxylate/hydroxypyruvate/2-ketogluconate reductase: BAMEG_5192.
* L-Aspartate 4-semialdehyde <=> (2S,4S)-4-Hydroxy-2,3,4,5-tetrahydrodipicolinate. L-Aspartate 4-semialdehyde + Pyruvate <=> (2S,4S)-4-Hydroxy-2,3,4,5-tetrahydrodipicolinate + H2O (R10147, EC 4.3.3.7). Catalysed by 4-hydroxy-tetrahydrodipicolinate synthase: dapA2 (BAMEG_0695), dapA1 (BAMEG_1764).
* 3-Hydroxypimeloyl-CoA <=> 3-Oxopimeloyl-CoA. 3-Hydroxypimeloyl-CoA + NAD+ <=> 3-Oxopimeloyl-CoA + NADH + H+ (R05305, EC 1.1.1.35). Catalysed by 3-hydroxyacyl-CoA dehydrogenase: BAMEG_5303.
* 3-Oxopimeloyl-CoA <=> Glutaryl-CoA. 3-Oxopimeloyl-CoA + CoA <=> Glutaryl-CoA + Acetyl-CoA (R05586, EC 2.3.1.16). Catalysed by acetyl-CoA acyltransferase: BAMEG_5302.
* Ammonia <=> L-Glutamine. ATP + L-Glutamate + Ammonia <=> ADP + Orthophosphate + L-Glutamine (R00253, EC 6.3.1.2). Catalysed by glutamine synthetase: glnA (BAMEG_0800).
* Acrylic acid <=> Acrylamide. Acrylic acid + Ammonia <=> Acrylamide + H2O (R05551, EC 3.5.1.4). Catalysed by amidase: BAMEG_2001, BAMEG_2519, BAMEG_2669.
* 3'-Phosphoadenylyl sulfate <=> Adenylyl sulfate. 3'-Phosphoadenylyl sulfate + H2O <=> Adenylyl sulfate + Orthophosphate (R00508, EC 3.1.3.7). Catalysed by bifunctional oligoribonuclease and PAP phosphatase NrnA: BAMEG_4884.
* O-Succinyl-L-homoserine + Hydrogen sulfide <=> L-Homocysteine + Succinate (R01288, EC 2.5.1.48). Catalysed by cystathionine gamma-synthase: metI (BAMEG_4516).
* Hydrogen sulfide <=> Polysulfide. n Hydrogen sulfide + n Quinone <=> Polysulfide + n Hydroquinone (R10152, EC 1.8.5.4). Catalysed by sulfide:quinone oxidoreductase: BAMEG_2062.
* Thiosulfate <=> Sulfite. Thiosulfate + Cyanide ion <=> Sulfite + Thiocyanate (R01931, EC 2.8.1.1). Catalysed by thiosulfate/3-mercaptopyruvate sulfurtransferase: BAMEG_2994.
* D-Glucose 1-phosphate <=> UDP-glucose. UTP + D-Glucose 1-phosphate <=> Diphosphate + UDP-glucose (R00289, EC 2.7.7.9). Catalysed by UTP--glucose-1-phosphate uridylyltransferase: gtaB (BAMEG_5209), BAMEG_A0122.
* UDP-glucose <=> UDP-glucuronate. UDP-glucose + H2O + 2 NAD+ <=> UDP-glucuronate + 2 NADH + 2 H+ (R00286, EC 1.1.1.22). Catalysed by UDPglucose 6-dehydrogenase: ugd (BAMEG_5484), BAMEG_A0123.
* Ethanol <=> Acetaldehyde. Ethanol + NAD+ <=> Acetaldehyde + NADH + H+ (R00754, EC 1.1.1.1). Catalysed by alcohol dehydrogenase: BAMEG_1066, BAMEG_2009, BAMEG_2374; S-(hydroxymethyl)glutathione dehydrogenase / alcohol dehydrogenase: BAMEG_1479; acetaldehyde dehydrogenase / alcohol dehydrogenase: BAMEG_4636; alcohol dehydrogenase, propanol-preferring: BAMEG_2328.
* D-Fructose 1-phosphate <=> Glycerone phosphate. D-Fructose 1-phosphate <=> Glycerone phosphate + D-Glyceraldehyde (R02568, EC 4.1.2.13). Catalysed by fructose-bisphosphate aldolase, class II: fba1, fba2.
* beta-D-Glucose <=> D-Glucono-1,5-lactone. beta-D-Glucose + NAD+ <=> D-Glucono-1,5-lactone + NADH + H+ (R01520, EC 1.1.1.47). Catalysed by glucose 1-dehydrogenase: gdH (BAMEG_4999).
* beta-D-Glucose <=> D-Glucono-1,5-lactone. beta-D-Glucose + NADP+ <=> D-Glucono-1,5-lactone + NADPH + H+ (R01521, EC 1.1.1.47). Catalysed by glucose 1-dehydrogenase: gdH.
* beta-D-Glucose <=> beta-D-Glucose 6-phosphate. ATP + beta-D-Glucose <=> ADP + beta-D-Glucose 6-phosphate (R01600, EC 2.7.1.2). Catalysed by glucokinase: glcK (BAMEG_4523).
* alpha-D-Glucose <=> alpha-D-Glucose 6-phosphate. ATP + alpha-D-Glucose <=> ADP + alpha-D-Glucose 6-phosphate (R01786, EC 2.7.1.2). Catalysed by glucokinase: glcK.
* D-Glucose 1-phosphate <=> alpha-D-Glucose 6-phosphate (R00959, EC 5.4.2.2). Catalysed by phosphoglucomutase: BAMEG_5210.
* Butanal <=> Butanoyl-CoA. Butanal + CoA + NAD+ <=> Butanoyl-CoA + NADH + H+ (R01172, EC 1.2.1.10). Catalysed by acetaldehyde dehydrogenase / alcohol dehydrogenase: BAMEG_4636.
* Butanoyl-CoA <=> Crotonoyl-CoA. Butanoyl-CoA + FAD <=> FADH2 + Crotonoyl-CoA (R01175, EC 1.3.8.1). Catalysed by butyryl-CoA dehydrogenase: BAMEG_5630.
* myo-Inositol <=> 2,4,6/3,5-Pentahydroxycyclohexanone. myo-Inositol + NAD+ <=> 2,4,6/3,5-Pentahydroxycyclohexanone + NADH + H+ (R01183, EC 1.1.1.18). Catalysed by myo-inositol 2-dehydrogenase / D-chiro-inositol 1-dehydrogenase: BAMEG_2091.
* 2,4,6/3,5-Pentahydroxycyclohexanone <=> 3D-3,5/4-Trihydroxycyclohexane-1,2-dione. 2,4,6/3,5-Pentahydroxycyclohexanone <=> 3D-3,5/4-Trihydroxycyclohexane-1,2-dione + H2O (R02782, EC 4.2.1.44). Catalysed by inosose dehydratase: BAMEG_2086.
* 3D-3,5/4-Trihydroxycyclohexane-1,2-dione <=> 5-Deoxy-D-glucuronate. 3D-3,5/4-Trihydroxycyclohexane-1,2-dione + H2O <=> 5-Deoxy-D-glucuronate (R08603, EC 3.7.1.22). Catalysed by 3D-(3,5/4)-trihydroxycyclohexane-1,2-dione acylhydrolase (decyclizing): BAMEG_2087.
* 5-Deoxy-D-glucuronate <=> 2-Deoxy-5-keto-D-gluconic acid (R08503, EC 5.3.1.30). Catalysed by 5-deoxy-glucuronate isomerase: BAMEG_2084.
* 2-Deoxy-5-keto-D-gluconic acid <=> 2-Deoxy-5-keto-D-gluconic acid 6-phosphate. 2-Deoxy-5-keto-D-gluconic acid + ATP <=> 2-Deoxy-5-keto-D-gluconic acid 6-phosphate + ADP (R05661, EC 2.7.1.92). Catalysed by 5-dehydro-2-deoxygluconokinase: BAMEG_2090.
* L-Homoserine <=> O-Phospho-L-homoserine. ATP + L-Homoserine <=> ADP + O-Phospho-L-homoserine (R01771, EC 2.7.1.39). Catalysed by homoserine kinase: thrB (BAMEG_2621).
* O-Phospho-L-homoserine <=> L-Threonine. O-Phospho-L-homoserine + H2O <=> L-Threonine + Orthophosphate (R01466, EC 4.2.3.1). Catalysed by threonine synthase: thrC (BAMEG_2622).
* L-Homoserine <=> L-Aspartate 4-semialdehyde. L-Homoserine + NAD+ <=> L-Aspartate 4-semialdehyde + NADH + H+ (R01773, EC 1.1.1.3). Catalysed by homoserine dehydrogenase: BAMEG_1987, hom1 (BAMEG_2623), hom2 (BAMEG_5698).
* L-Homoserine <=> L-Aspartate 4-semialdehyde. L-Homoserine + NADP+ <=> L-Aspartate 4-semialdehyde + NADPH + H+ (R01775, EC 1.1.1.3). Catalysed by homoserine dehydrogenase: BAMEG_1987, hom1, hom2.
* L-Homoserine <=> O-Succinyl-L-homoserine. Succinyl-CoA + L-Homoserine <=> CoA + O-Succinyl-L-homoserine (R01777, EC 2.3.1.46). Catalysed by homoserine O-acetyltransferase/O-succinyltransferase: BAMEG_5015; homoserine O-succinyltransferase/O-acetyltransferase: metA (BAMEG_5699).
* (S)-Lactate <=> Pyruvate. (S)-Lactate + NAD+ <=> Pyruvate + NADH + H+ (R00703, EC 1.1.1.27). Catalysed by L-lactate dehydrogenase: ldh1 (BAMEG_2667), ldh2 (BAMEG_5157), ldh3 (BAMEG_5294).
* N-Succinyl-LL-2,6-diaminoheptanedioate <=> LL-2,6-Diaminoheptanedioate. N-Succinyl-LL-2,6-diaminoheptanedioate + H2O <=> Succinate + LL-2,6-Diaminoheptanedioate (R02734, EC 3.5.1.18). Catalysed by succinyl-diaminopimelate desuccinylase: BAMEG_4986.
* LL-2,6-Diaminoheptanedioate <=> meso-2,6-Diaminoheptanedioate (R02735, EC 5.1.1.7). Catalysed by diaminopimelate epimerase: dapF (BAMEG_5228).
* meso-2,6-Diaminoheptanedioate <=> L-Lysine. meso-2,6-Diaminoheptanedioate <=> L-Lysine + CO2 (R00451, EC 4.1.1.20). Catalysed by diaminopimelate decarboxylase: lysA (BAMEG_3155).
* L-Fuculose 1-phosphate <=> (S)-Lactaldehyde + Glycerone phosphate. L-Fuculose 1-phosphate <=> Glycerone phosphate + (S)-Lactaldehyde (R02262, EC 4.1.2.17). Catalysed by L-fuculose-phosphate aldolase: BAMEG_0408.
* D-Fructose <=> D-Fructose 1-phosphate. Protein N(pi)-phospho-L-histidine + D-Fructose <=> Protein histidine + D-Fructose 1-phosphate (R03232, EC 2.7.1.202). Catalysed by fructose PTS system EIIBC or EIIC component: BAMEG_0787.
* 2-Carboxy-2,5-dihydro-5-oxofuran-2-acetate <=> 2-Oxo-2,3-dihydrofuran-5-acetate. 2-Carboxy-2,5-dihydro-5-oxofuran-2-acetate <=> 2-Oxo-2,3-dihydrofuran-5-acetate + CO2 (R03470, EC 4.1.1.44). Catalysed by 4-carboxymuconolactone decarboxylase: BAMEG_2651.
* D-Allose 6-phosphate <=> D-Allulose 6-phosphate (R09030, EC 5.3.1.6). Catalysed by ribose 5-phosphate isomerase B: BAMEG_5607.
* 3-Hydroxy-3-(4-methylpent-3-en-1-yl)glutaryl-CoA <=> 7-Methyl-3-oxo-6-octenoyl-CoA. 3-Hydroxy-3-(4-methylpent-3-en-1-yl)glutaryl-CoA <=> 7-Methyl-3-oxo-6-octenoyl-CoA + Acetate (R08090, EC 4.1.3.4). Catalysed by hydroxymethylglutaryl-CoA lyase: mvaB (BAMEG_2050).
* 7-Methyl-3-oxo-6-octenoyl-CoA <=> 5-Methylhex-4-enoyl-CoA + Acetyl-CoA. 7-Methyl-3-oxo-6-octenoyl-CoA + CoA <=> 5-Methylhex-4-enoyl-CoA + Acetyl-CoA (R08091, EC 2.3.1.16). Catalysed by acetyl-CoA acyltransferase: BAMEG_5302.
* 5-Methyl-3-oxo-4-hexenoyl-CoA <=> 3-Methylcrotonyl-CoA. 5-Methyl-3-oxo-4-hexenoyl-CoA + CoA <=> 3-Methylcrotonyl-CoA + Acetyl-CoA (R08095, EC 2.3.1.16). Catalysed by acetyl-CoA acyltransferase: BAMEG_5302.
* 2-Aminoethylphosphonate <=> Phosphonoacetaldehyde. 2-Aminoethylphosphonate + Pyruvate <=> Phosphonoacetaldehyde + L-Alanine (R04152, EC 2.6.1.37). Catalysed by 2-aminoethylphosphonate-pyruvate transaminase: BAMEG_3255.
* O-Phospho-L-serine <=> 3-Phosphonooxypyruvate. O-Phospho-L-serine + 2-Oxoglutarate <=> 3-Phosphonooxypyruvate + L-Glutamate (R04173, EC 2.6.1.52). Catalysed by phosphoserine aminotransferase: serC (BAMEG_1304).
* 2,3,4,5-Tetrahydrodipicolinate <=> (2S,4S)-4-Hydroxy-2,3,4,5-tetrahydrodipicolinate. 2,3,4,5-Tetrahydrodipicolinate + NAD+ + H2O <=> (2S,4S)-4-Hydroxy-2,3,4,5-tetrahydrodipicolinate + NADH + H+ (R04198, EC 1.17.1.8). Catalysed by 4-hydroxy-tetrahydrodipicolinate reductase: dapB (BAMEG_3040).
* 2,3,4,5-Tetrahydrodipicolinate <=> (2S,4S)-4-Hydroxy-2,3,4,5-tetrahydrodipicolinate. 2,3,4,5-Tetrahydrodipicolinate + NADP+ + H2O <=> (2S,4S)-4-Hydroxy-2,3,4,5-tetrahydrodipicolinate + NADPH + H+ (R04199, EC 1.17.1.8). Catalysed by 4-hydroxy-tetrahydrodipicolinate reductase: dapB.
* N-Succinyl-LL-2,6-diaminoheptanedioate <=> N-Succinyl-2-L-amino-6-oxoheptanedioate. N-Succinyl-LL-2,6-diaminoheptanedioate + 2-Oxoglutarate <=> N-Succinyl-2-L-amino-6-oxoheptanedioate + L-Glutamate (R04475, EC 2.6.1.17). Catalysed by acetylornithine/N-succinyldiaminopimelate aminotransferase: BAMEG_1579, argD (BAMEG_4391).
* 3-Sulfocatechol <=> 2-Hydroxymuconate. 3-Sulfocatechol + Oxygen + H2O <=> 2-Hydroxymuconate + Sulfite (R07795, EC 1.13.11.2). Catalysed by catechol 2,3-dioxygenase: BAMEG_1045, BAMEG_4624, BAMEG_4625.
* Parathion <=> Paraoxon. Parathion + [Reduced NADPH---hemoprotein reductase] + Oxygen <=> Paraoxon + [Oxidized NADPH---hemoprotein reductase] + Sulfur + H2O (R05259, EC 1.14.14.1). Catalysed by cytochrome P450 / NADPH-cytochrome P450 reductase: cypD (BAMEG_1392).
* Chloroacetaldehyde <=> Chloroacetic acid. Chloroacetaldehyde + NAD+ + H2O <=> Chloroacetic acid + NADH + H+ (R05286, EC 1.2.1.3). Catalysed by aldehyde dehydrogenase (NAD+): dhaS, BAMEG_1765, BAMEG_3300.
* Chloroacetic acid <=> Glycolate. Chloroacetic acid + H2O <=> Glycolate + Hydrochloric acid (R05287, EC 3.8.1.2). Catalysed by 2-haloacid dehalogenase: BAMEG_1234, BAMEG_5703.
* trans-3-Chloro-2-propene-1-ol <=> trans-3-Chloroallyl aldehyde. trans-3-Chloro-2-propene-1-ol + NAD+ <=> trans-3-Chloroallyl aldehyde + NADH + H+ (R05233, EC 1.1.1.1). Catalysed by alcohol dehydrogenase: BAMEG_1066, BAMEG_2009, BAMEG_2374; S-(hydroxymethyl)glutathione dehydrogenase / alcohol dehydrogenase: BAMEG_1479; acetaldehyde dehydrogenase / alcohol dehydrogenase: BAMEG_4636; alcohol dehydrogenase, propanol-preferring: BAMEG_2328.
* trans-3-Chloroallyl aldehyde <=> trans-3-Chloroacrylic acid. trans-3-Chloroallyl aldehyde + H2O <=> trans-3-Chloroacrylic acid + 2 H+ (R05237, EC 1.2.1.3). Catalysed by aldehyde dehydrogenase (NAD+): dhaS, BAMEG_1765, BAMEG_3300.
* cis-3-Chloro-2-propene-1-ol <=> cis-3-Chloroallyl aldehyde. cis-3-Chloro-2-propene-1-ol + NAD+ <=> cis-3-Chloroallyl aldehyde + NADH + H+ (R05234, EC 1.1.1.1). Catalysed by alcohol dehydrogenase: BAMEG_1066, BAMEG_2009, BAMEG_2374; S-(hydroxymethyl)glutathione dehydrogenase / alcohol dehydrogenase: BAMEG_1479; acetaldehyde dehydrogenase / alcohol dehydrogenase: BAMEG_4636; alcohol dehydrogenase, propanol-preferring: BAMEG_2328.
* cis-3-Chloroallyl aldehyde <=> cis-3-Chloroacrylic acid. cis-3-Chloroallyl aldehyde + H2O <=> cis-3-Chloroacrylic acid + 2 H+ (R05238, EC 1.2.1.3). Catalysed by aldehyde dehydrogenase (NAD+): dhaS, BAMEG_1765, BAMEG_3300.
* 3-Vinylcatechol <=> 2-Hydroxy-6-oxoocta-2,4,7-trienoate. 3-Vinylcatechol + Oxygen <=> 2-Hydroxy-6-oxoocta-2,4,7-trienoate (R05404, EC 1.13.11.2). Catalysed by catechol 2,3-dioxygenase: BAMEG_1045, BAMEG_4624, BAMEG_4625.
* Benzoylacetyl-CoA <=> Benzoyl-CoA. Benzoylacetyl-CoA + CoA <=> Benzoyl-CoA + Acetyl-CoA (R05506, EC 2.3.1.16). Catalysed by acetyl-CoA acyltransferase: BAMEG_5302.
* 4-Chlorocatechol <=> 5-Chloro-2-hydroxymuconic semialdehyde. 4-Chlorocatechol + Oxygen <=> 5-Chloro-2-hydroxymuconic semialdehyde (R05406, EC 1.13.11.2). Catalysed by catechol 2,3-dioxygenase: BAMEG_1045, BAMEG_4624, BAMEG_4625.
* 1-Hydroxymethylnaphthalene <=> 1-Naphthaldehyde. 1-Hydroxymethylnaphthalene + NAD+ <=> 1-Naphthaldehyde + NADH + H+ (R06917, EC 1.1.1.1). Catalysed by alcohol dehydrogenase: BAMEG_1066, BAMEG_2009, BAMEG_2374; S-(hydroxymethyl)glutathione dehydrogenase / alcohol dehydrogenase: BAMEG_1479; acetaldehyde dehydrogenase / alcohol dehydrogenase: BAMEG_4636; alcohol dehydrogenase, propanol-preferring: BAMEG_2328.
* (2-Naphthyl)methanol <=> 2-Naphthaldehyde. (2-Naphthyl)methanol + NAD+ <=> 2-Naphthaldehyde + NADH + H+ (R06927, EC 1.1.1.1). Catalysed by alcohol dehydrogenase: BAMEG_1066, BAMEG_2009, BAMEG_2374; S-(hydroxymethyl)glutathione dehydrogenase / alcohol dehydrogenase: BAMEG_1479; acetaldehyde dehydrogenase / alcohol dehydrogenase: BAMEG_4636; alcohol dehydrogenase, propanol-preferring: BAMEG_2328.
* 2-Phenylacetamide <=> Phenylacetic acid. 2-Phenylacetamide + H2O <=> Phenylacetic acid + Ammonia (R02540, EC 3.5.1.4). Catalysed by amidase: BAMEG_2001, BAMEG_2519, BAMEG_2669.
* 3-Hydroxy-5-oxohexanoate <=> 3-Hydroxy-5-oxohexanoyl-CoA. 3-Hydroxy-5-oxohexanoate + Acetyl-CoA <=> 3-Hydroxy-5-oxohexanoyl-CoA + Acetate (R07832, EC 2.8.3.8). Catalysed by acetate CoA/acetoacetate CoA-transferase alpha subunit: atoD (BAMEG_2299); acetate CoA/acetoacetate CoA-transferase beta subunit: BAMEG_2298.
* Benzamide <=> Benzoate. Benzamide + H2O <=> Benzoate + Ammonia (R05590, EC 3.5.1.4). Catalysed by amidase: BAMEG_2001, BAMEG_2519, BAMEG_2669.
* L-Fucose <=> L-Fucono-1,5-lactone. L-Fucose + NAD+ <=> L-Fucono-1,5-lactone + NADH + H+ (R08926, EC 1.1.1.122). Catalysed by D-threo-aldose 1-dehydrogenase: BAMEG_1164, BAMEG_5113.
* 1D-chiro-Inositol <=> 1-Keto-D-chiro-inositol. 1D-chiro-Inositol + NAD+ <=> 1-Keto-D-chiro-inositol + NADH + H+ (R09951, EC 1.1.1.369). Catalysed by myo-inositol 2-dehydrogenase / D-chiro-inositol 1-dehydrogenase: BAMEG_2091.
* Methanesulfonic acid <=> Sulfite. Methanesulfonic acid + Reduced FMN + Oxygen <=> FMN + Sulfite + H2O + Formaldehyde (R10206, EC 1.14.14.34, 1.14.14.5). Catalysed by alkanesulfonate monooxygenase: ssuD (BAMEG_1685).
* 3,24-Dioxocholest-4-en-26-oyl-CoA <=> 3-Oxochol-4-en-24-oyl-CoA. 3,24-Dioxocholest-4-en-26-oyl-CoA + CoA <=> 3-Oxochol-4-en-24-oyl-CoA + Propanoyl-CoA (R13467, EC 2.3.1.16). Catalysed by acetyl-CoA acyltransferase: BAMEG_5302.
* 3,22-Dioxochol-4-en-24-oyl-CoA <=> 3-Oxopregnene-20-carboxyl-CoA. 3,22-Dioxochol-4-en-24-oyl-CoA + CoA <=> 3-Oxopregnene-20-carboxyl-CoA + Acetyl-CoA (R13471, EC 2.3.1.16). Catalysed by acetyl-CoA acyltransferase: BAMEG_5302.
* 3-[(3aS,4S,5R,7aS)-5-Hydroxy-7a-methyl-1-oxooctahydro-1H-inden-4-yl]-3-oxopropanoyl-CoA <=> (3aS,4S,5R,7aS)-5-Hydroxy-7a-methyl-1-oxooctahydro-1H-indene-4-carboxyl-CoA + Acetyl-CoA. 3-[(3aS,4S,5R,7aS)-5-Hydroxy-7a-methyl-1-oxooctahydro-1H-inden-4-yl]-3-oxopropanoyl-CoA + CoA <=> (3aS,4S,5R,7aS)-5-Hydroxy-7a-methyl-1-oxooctahydro-1H-indene-4-carboxyl-CoA + Acetyl-CoA (R13479, EC 2.3.1.16). Catalysed by acetyl-CoA acyltransferase: BAMEG_5302.
* 9-Carboxy-6-methyl-3,7-dioxononanoyl-CoA <=> 7-Carboxy-4-methyl-5-oxoheptanoyl-CoA. 9-Carboxy-6-methyl-3,7-dioxononanoyl-CoA + CoA <=> 7-Carboxy-4-methyl-5-oxoheptanoyl-CoA + Acetyl-CoA (R13483, EC 2.3.1.16). Catalysed by acetyl-CoA acyltransferase: BAMEG_5302.

[Modules complete in this genome]
* Pentose phosphate pathway (Pentose phosphate cycle) (M00004)
* Pentose phosphate pathway, oxidative phase, glucose-6P => ribulose-5P (M00006)
* Pentose phosphate pathway, non-oxidative phase, fructose-6P => ribose-5P (M00007)
* Phosphate acetyltransferase-acetate kinase pathway, acetyl-CoA => acetate (M00579)
* Methylcitrate cycle (M00982)
